Glycerophospholipid metabolism in Aggregatibacter segnis ATCC 33393 (part 2 of 2)
Subsystem of AGORA2 Aggregatibacter segnis ATCC 33393, a genome-scale metabolic model of Aggregatibacter segnis ATCC 33393, version 2.01. It holds 176 reactions and 20 genes.

91. anteisoheptadecanoyl-Phosphatidylglycerophosphate phosphohydrolase (PGPPAI17), EC 3.1.3.27
   H2O + Phosphatidylglycerophosphate (14-methyl-hexadecanoyl, anteiso-C17) → Phosphatidylglycerol (14-methyl-hexadecanoyl, anteiso-C17) + phosphate  (cytosol)
   Genes: DQN58_RS07675 or DQN58_RS06015

92. anteisoheptadecanoyl-CDPdiacylglycerol-serine O-phosphatidyltransferase (PSSAAI17), EC 2.7.8.8
   CDP-1,2-dianteisoheptadecanoylglycerol (14-methyl-hexadecanoyl, anteiso-C17) + L-serine → CMP + H+ + Phosphatidylserine (14-methyl-hexadecanoyl, anteiso-C17)  (cytosol)
   Genes: pssA [DQN58_RS03485]

93. anteisoheptadecanoyl-phosphatidylserine decarboxylase (PSDAI17), EC 4.1.1.65
   H+ + Phosphatidylserine (14-methyl-hexadecanoyl, anteiso-C17) → CO2 + Phosphatidylethanolamine (14-methyl-hexadecanoyl, anteiso-C17)  (cytosol)
   Genes: asd [DQN58_RS03995]

94. isotetradecanoyl-glycerol-3-phosphate O-acyltransferase (G3PATI14), EC 2.3.1.15
   Glycerol 3-phosphate + H+ + fa1coa,Iso-C14:0 CoA Isotetradecanoyl-CoA → 1-isotetradecanoyl-sn-glycerol 3-phosphate (12-methyl-tridecanoyl, iso-C14) + CoA  (cytosol)
   Genes: plsB [DQN58_RS03755] or (plsX [DQN58_RS04035] and plsY [DQN58_RS04370])

95. isotetradecanoyl-1-acylglycerol-3-phosphate O-acyltransferase (ACOAAGPATI14), EC 2.3.1.51
   1-isotetradecanoyl-sn-glycerol 3-phosphate (12-methyl-tridecanoyl, iso-C14) + fa1coa,Iso-C14:0 CoA Isotetradecanoyl-CoA → CoA + H+ + 1,2-diisotetradecanoyl-sn-glycerol 3-phosphate (12-methyl-tridecanoyl, iso-C14)  (cytosol)
   Genes: DQN58_RS00180 or DQN58_RS03915

96. isotetradecanoyl-phosphatidate cytidylyltransferase (DASYNI14), EC 2.7.7.41
   CTP + H+ + 1,2-diisotetradecanoyl-sn-glycerol 3-phosphate (12-methyl-tridecanoyl, iso-C14) → CDP-1,2-diisotetradecanoylglycerol (12-methyl-tridecanoyl, iso-C14) + Diphosphate  (cytosol)
   Genes: DQN58_RS03920 or DQN58_RS03860

97. isotetradecanoyl-CDPdiacylglycerolsn-glycerol-3-phosphate 3-phosphatidyltransferase (PGSAI14), EC 2.7.8.5
   CDP-1,2-diisotetradecanoylglycerol (12-methyl-tridecanoyl, iso-C14) + Glycerol 3-phosphate → CMP + H+ + Phosphatidylglycerophosphate (12-methyltridecanoyl, iso-C14)  (cytosol)
   Genes: pgsA [DQN58_RS06155] or DQN58_RS03910

98. isotetradecanoyl-Phosphatidylglycerophosphate phosphohydrolase (PGPPI14), EC 3.1.3.27
   H2O + Phosphatidylglycerophosphate (12-methyltridecanoyl, iso-C14) → Phosphatidylglycerol (12-methyltridecanoyl, iso-C14) + phosphate  (cytosol)
   Genes: DQN58_RS07675 or DQN58_RS06015

99. isotetradecanoyl-CDPdiacylglycerol-serine O-phosphatidyltransferase (PSSAI14), EC 2.7.8.8
   CDP-1,2-diisotetradecanoylglycerol (12-methyl-tridecanoyl, iso-C14) + L-serine → CMP + H+ + Phosphatidylserine (12-methyl-tridecanoyl, iso-C14)  (cytosol)
   Genes: pssA [DQN58_RS03485]

100. isotetradecanoyl-phosphatidylserine decarboxylase (PSDI14), EC 4.1.1.65
   H+ + Phosphatidylserine (12-methyl-tridecanoyl, iso-C14) → CO2 + Phosphatidylethanolamine (12-methyl-tridecanoyl, iso-C14)  (cytosol)
   Genes: asd [DQN58_RS03995]

101. isopentadecanoyl-glycerol-3-phosphate O-acyltransferase (G3PATI15), EC 2.3.1.15
   Glycerol 3-phosphate + H+ + fa3coa,Iso-C15:0 CoA Isopentadecanoyl-CoA → 1-isopentadecanoyl-sn-glycerol 3-phosphate (13-methyl-tetradecanoyl, iso-C15) + CoA  (cytosol)
   Genes: plsB [DQN58_RS03755] or (plsX [DQN58_RS04035] and plsY [DQN58_RS04370])

102. isopentadecanoyl-1-acylglycerol-3-phosphate O-acyltransferase (ACOAAGPATI15), EC 2.3.1.51
   1-isopentadecanoyl-sn-glycerol 3-phosphate (13-methyl-tetradecanoyl, iso-C15) + fa3coa,Iso-C15:0 CoA Isopentadecanoyl-CoA → CoA + H+ + 1,2-diisopentadecanoyl-sn-glycerol 3-phosphate (13-methyl-tetradecanoyl, iso-C15)  (cytosol)
   Genes: DQN58_RS00180 or DQN58_RS03915

103. isopentadecanoyl-phosphatidate cytidylyltransferase (DASYNI15), EC 2.7.7.41
   CTP + H+ + 1,2-diisopentadecanoyl-sn-glycerol 3-phosphate (13-methyl-tetradecanoyl, iso-C15) → CDP-1,2-diisopentadecanoylglycerol (13-methyl-tetradecanoyl, iso-C15) + Diphosphate  (cytosol)
   Genes: DQN58_RS03860 or DQN58_RS03920

104. isopentadecanoyl-CDPdiacylglycerolsn-glycerol-3-phosphate 3-phosphatidyltransferase (PGSAI15), EC 2.7.8.5
   CDP-1,2-diisopentadecanoylglycerol (13-methyl-tetradecanoyl, iso-C15) + Glycerol 3-phosphate → CMP + H+ + Phosphatidylglycerophosphate (13-methyltetradecanoyl, iso-C15)  (cytosol)
   Genes: DQN58_RS03910 or pgsA [DQN58_RS06155]

105. isopentadecanoyl-Phosphatidylglycerophosphate phosphohydrolase (PGPPI15), EC 3.1.3.27
   H2O + Phosphatidylglycerophosphate (13-methyltetradecanoyl, iso-C15) → Phosphatidylglycerol (13-methyltetradecanoyl, iso-C15) + phosphate  (cytosol)
   Genes: DQN58_RS07675 or DQN58_RS06015

106. isopentadecanoyl-CDPdiacylglycerol-serine O-phosphatidyltransferase (PSSAI15), EC 2.7.8.8
   CDP-1,2-diisopentadecanoylglycerol (13-methyl-tetradecanoyl, iso-C15) + L-serine → CMP + H+ + Phosphatidylserine (13-methyl-tetradecanoyl, iso-C15)  (cytosol)
   Genes: pssA [DQN58_RS03485]

107. isopentadecanoyl-phosphatidylserine decarboxylase (PSDI15), EC 4.1.1.65
   H+ + Phosphatidylserine (13-methyl-tetradecanoyl, iso-C15) → CO2 + Phosphatidylethanolamine (13-methyl-tetradecanoyl, iso-C15)  (cytosol)
   Genes: asd [DQN58_RS03995]

108. isohexadecanoyl-glycerol-3-phosphate O-acyltransferase (G3PATI16), EC 2.3.1.15
   Glycerol 3-phosphate + H+ + fa6coa,Iso-C16:0 CoA Isohexadecanoyl-CoA → 1-isohexadecanoyl-sn-glycerol 3-phosphate (14-methyl-pentadecanoyl, iso-C16) + CoA  (cytosol)
   Genes: plsB [DQN58_RS03755] or (plsY [DQN58_RS04370] and plsX [DQN58_RS04035])

109. isohexadecanoyl-1-acylglycerol-3-phosphate O-acyltransferase (ACOAAGPATI16), EC 2.3.1.51
   1-isohexadecanoyl-sn-glycerol 3-phosphate (14-methyl-pentadecanoyl, iso-C16) + fa6coa,Iso-C16:0 CoA Isohexadecanoyl-CoA → CoA + H+ + 1,2-diisohexadecanoyl-sn-glycerol 3-phosphate (14-methyl-pentadecanoyl, iso-C16)  (cytosol)
   Genes: DQN58_RS03915 or DQN58_RS00180

110. isohexadecanoyl-phosphatidate cytidylyltransferase (DASYNI16), EC 2.7.7.41
   CTP + H+ + 1,2-diisohexadecanoyl-sn-glycerol 3-phosphate (14-methyl-pentadecanoyl, iso-C16) → CDP-1,2-diisohexadecanoylglycerol (14-methyl-pentadecanoyl, iso-C16) + Diphosphate  (cytosol)
   Genes: DQN58_RS03860 or DQN58_RS03920

111. isohexadecanoyl-CDPdiacylglycerolsn-glycerol-3-phosphate 3-phosphatidyltransferase (PGSAI16), EC 2.7.8.5
   CDP-1,2-diisohexadecanoylglycerol (14-methyl-pentadecanoyl, iso-C16) + Glycerol 3-phosphate → CMP + H+ + Phosphatidylglycerophosphate (14-methylpentadecanoyl, iso-C16)  (cytosol)
   Genes: DQN58_RS03910 or pgsA [DQN58_RS06155]

112. isohexadecanoyl-Phosphatidylglycerophosphate phosphohydrolase (PGPPI16), EC 3.1.3.27
   H2O + Phosphatidylglycerophosphate (14-methylpentadecanoyl, iso-C16) → Phosphatidylglycerol (14-methylpentadecanoyl, iso-C16) + phosphate  (cytosol)
   Genes: DQN58_RS07675 or DQN58_RS06015

113. isohexadecanoyl-CDPdiacylglycerol-serine O-phosphatidyltransferase (PSSAI16), EC 2.7.8.8
   CDP-1,2-diisohexadecanoylglycerol (14-methyl-pentadecanoyl, iso-C16) + L-serine → CMP + H+ + Phosphatidylserine (14-methyl-pentadecanoyl, iso-C16)  (cytosol)
   Genes: pssA [DQN58_RS03485]

114. isohexadecanoyl-phosphatidylserine decarboxylase (PSDI16), EC 4.1.1.65
   H+ + Phosphatidylserine (14-methyl-pentadecanoyl, iso-C16) → CO2 + Phosphatidylethanolamine (14-methyl-pentadecanoyl, iso-C16)  (cytosol)
   Genes: asd [DQN58_RS03995]

115. isoheptadecanoyl-glycerol-3-phosphate O-acyltransferase (G3PATI17), EC 2.3.1.15
   Glycerol 3-phosphate + fa11coa, Iso-C17:0 CoA Isoheptadecanoyl-CoA → 1-isoheptadecanoyl-sn-glycerol 3-phosphate (15-methyl-hexadecanoyl, iso-C17) + CoA  (cytosol)
   Genes: plsB [DQN58_RS03755] or (plsX [DQN58_RS04035] and plsY [DQN58_RS04370])

116. isoheptadecanoyl-1-acylglycerol-3-phosphate O-acyltransferase (ACOAAGPATI17), EC 2.3.1.51
   1-isoheptadecanoyl-sn-glycerol 3-phosphate (15-methyl-hexadecanoyl, iso-C17) + fa11coa, Iso-C17:0 CoA Isoheptadecanoyl-CoA → CoA + 1,2-diisoheptadecanoyl-sn-glycerol 3-phosphate (15-methyl-hexadecanoyl, iso-C17)  (cytosol)
   Genes: DQN58_RS00180 or DQN58_RS03915

117. isoheptadecanoyl-phosphatidate cytidylyltransferase (DASYNI17), EC 2.7.7.41
   CTP + H+ + 1,2-diisoheptadecanoyl-sn-glycerol 3-phosphate (15-methyl-hexadecanoyl, iso-C17) → CDP-1,2-diisoheptadecanoylglycerol (15-methyl-hexadecanoyl, iso-C17) + Diphosphate  (cytosol)
   Genes: DQN58_RS03860 or DQN58_RS03920

118. isoheptadecanoyl-CDPdiacylglycerolsn-glycerol-3-phosphate 3-phosphatidyltransferase (PGSAI17), EC 2.7.8.5
   CDP-1,2-diisoheptadecanoylglycerol (15-methyl-hexadecanoyl, iso-C17) + Glycerol 3-phosphate → CMP + H+ + Phosphatidylglycerophosphate (15-methyl-hexadecanoyl, iso-C17)  (cytosol)
   Genes: DQN58_RS03910 or pgsA [DQN58_RS06155]

119. isoheptadecanoyl-Phosphatidylglycerophosphate phosphohydrolase (PGPPI17), EC 3.1.3.27
   H2O + Phosphatidylglycerophosphate (15-methyl-hexadecanoyl, iso-C17) → Phosphatidylglycerol (15-methyl-hexadecanoyl, iso-C17) + phosphate  (cytosol)
   Genes: DQN58_RS07675 or DQN58_RS06015

120. isoheptadecanoyl-CDPdiacylglycerol-serine O-phosphatidyltransferase (PSSAI17), EC 2.7.8.8
   CDP-1,2-diisoheptadecanoylglycerol (15-methyl-hexadecanoyl, iso-C17) + L-serine → CMP + H+ + Phosphatidylserine (15-methyl-hexadecanoyl, iso-C17)  (cytosol)
   Genes: pssA [DQN58_RS03485]

121. isoheptadecanoyl-phosphatidylserine decarboxylase (PSDI17), EC 4.1.1.65
   H+ + Phosphatidylserine (15-methyl-hexadecanoyl, iso-C17) → CO2 + Phosphatidylethanolamine (15-methyl-hexadecanoyl, iso-C17)  (cytosol)
   Genes: asd [DQN58_RS03995]

122. Glycerol-3-Phosphate Dehydrogenase (NAD) (G3PD1), EC 1.1.1.94
   Glycerol 3-phosphate + NAD+ ⇌ Dihydroxyacetone phosphate + H+ + NADH  (cytosol)
   Genes: gpsA [DQN58_RS02255]

123. glycerol-3-phosphate dehydrogenase (NADP) (G3PD2), EC 1.1.1.94
   Glycerol 3-phosphate + NADP+ → Dihydroxyacetone phosphate + H+ + NADPH  (cytosol)
   Genes: gpsA [DQN58_RS02255]

124. Phosphatidylserine syntase (n-C14:0) (PSSA140), EC 2.7.8.8
   CDP-1,2-ditetradecanoylglycerol + L-serine → CMP + H+ + phosphatidylserine (ditetradecanoyl, n-C14:0)  (cytosol)
   Genes: pssA [DQN58_RS03485]

125. Phosphatidylserine decarboxylase (n-C14:0) (PSD140), EC 4.1.1.65
   H+ + phosphatidylserine (ditetradecanoyl, n-C14:0) → CO2 + phosphatidylethanolamine (ditetradecanoyl, n-C14:0)  (cytosol)
   Genes: asd [DQN58_RS03995]

126. diacylglycerol kinase (n-C12:0) (DAGK120), EC 2.7.1.107
   1,2-Diacyl-sn-glycerol (didodecanoyl, n-C12:0) + ATP → ADP + H+ + 1,2-didodecanoyl-sn-glycerol 3-phosphate  (cytosol)
   Genes: DQN58_RS01085

127. diacylglycerol kinase (n-C14:0) (DAGK140), EC 2.7.1.107
   1,2-Diacyl-sn-glycerol (ditetradecanoyl, n-C14:0) + ATP → ADP + H+ + 1,2-ditetradecanoyl-sn-glycerol 3-phosphate  (cytosol)
   Genes: DQN58_RS01085

128. diacylglycerol kinase (n-C14:1) (DAGK141), EC 2.7.1.107
   1,2-Diacyl-sn-glycerol (ditetradec-7-enoyl, n-C14:1) + ATP → ADP + H+ + 1,2-ditetradec-7-enoyl-sn-glycerol 3-phosphate  (cytosol)
   Genes: DQN58_RS01085

129. diacylglycerol kinase (n-C16:0) (DAGK160), EC 2.7.1.107
   1,2-Diacyl-sn-glycerol (dihexadecanoyl, n-C16:0) + ATP → ADP + H+ + 1,2-dihexadecanoyl-sn-glycerol 3-phosphate  (cytosol)
   Genes: DQN58_RS01085

130. diacylglycerol kinase (n-C16:1) (DAGK161), EC 2.7.1.107
   1,2-Diacyl-sn-glycerol (dihexadec-9-enoyl, n-C16:1) + ATP → ADP + H+ + 1,2-dihexadec-9-enoyl-sn-glycerol 3-phosphate  (cytosol)
   Genes: DQN58_RS01085

131. diacylglycerol kinase (n-C18:0) (DAGK180), EC 2.7.1.107
   1,2-Diacyl-sn-glycerol (dioctadecanoyl, n-C18:0) + ATP → ADP + H+ + 1,2-dioctadecanoyl-sn-glycerol 3-phosphate  (cytosol)
   Genes: DQN58_RS01085

132. diacylglycerol kinase (n-C18:1) (DAGK181), EC 2.7.1.107
   1,2-Diacyl-sn-glycerol (dioctadec-11-enoyl, n-C18:1) + ATP → ADP + H+ + 1,2-dioctadec-11-enoyl-sn-glycerol 3-phosphate  (cytosol)
   Genes: DQN58_RS01085

133. Glycerophosphodiester Phosphodiesterase (Glycerophosphocholine) (GPDDA1), EC 3.1.4.2, 3.1.4.46
   sn-Glycero-3-phosphocholine + H2O → Choline + Glycerol 3-phosphate + H+  (cytosol)
   Genes: glpQ [DQN58_RS00735]

134. anteisoheptadecanoyl-Diacylglycerol kinase (IAHDGK), EC 2.7.1.107
   1,2-Dianteisoheptadecanoyl-sn-glycerol + ATP → ADP + H+ + 1,2-dianteisoheptadecanoyl-sn-glycerol 3-phosphate (14-methyl-hexadecanoyl, anteiso-C17)  (cytosol)
   Genes: DQN58_RS01085

135. anteisopentadecanoyl-Diacylglycerol kinase (IAPDGK), EC 2.7.1.107
   1,2-Dianteisopentadecanoyl-sn-glycerol + ATP → ADP + H+ + 1,2-dianteisopentadecanoyl-sn-glycerol 3-phosphate (12-methyl-tetradecanoyl, anteiso-C15)  (cytosol)
   Genes: DQN58_RS01085

136. isoheptadecanoyl-Diacylglycerol kinase (IHDGK), EC 2.7.1.107
   1,2-Diisoheptadecanoyl-sn-glycerol + ATP → ADP + H+ + 1,2-diisoheptadecanoyl-sn-glycerol 3-phosphate (15-methyl-hexadecanoyl, iso-C17)  (cytosol)
   Genes: DQN58_RS01085

137. isohexadecanoyl-Diacylglycerol kinase (IHXDGK), EC 2.7.1.107
   1,2-Diisohexadecanoyl-sn-glycerol + ATP → ADP + H+ + 1,2-diisohexadecanoyl-sn-glycerol 3-phosphate (14-methyl-pentadecanoyl, iso-C16)  (cytosol)
   Genes: DQN58_RS01085

138. isopentadecanoyl-Diacylglycerol kinase (IPDGK), EC 2.7.1.107
   1,2-Diisopentadecanoyl-sn-glycerol + ATP → ADP + H+ + 1,2-diisopentadecanoyl-sn-glycerol 3-phosphate (13-methyl-tetradecanoyl, iso-C15)  (cytosol)
   Genes: DQN58_RS01085

139. isotetradecanoyl-Diacylglycerol kinase (ITDGK), EC 2.7.1.107
   1,2-Diisotetradecanoyl-sn-glycerol + ATP → ADP + H+ + 1,2-diisotetradecanoyl-sn-glycerol 3-phosphate (12-methyl-tridecanoyl, iso-C14)  (cytosol)
   Genes: DQN58_RS01085

140. Lysophospholipase L1 (2-acylglycerophosphoethanolamine, n-C12:0) (LPLIPAL1E120), EC 3.1.1.5
   1-Acyl-sn-glycero-3-phosphoethanolamine (n-C12:0) + H2O → laurate + sn-Glycero-3-phosphoethanolamine + H+  (cytosol)
   Genes: DQN58_RS03455

141. Glycerophosphodiester phosphodiesterase (Glycerophosphoethanolamine) (GPDDA2), EC 3.1.4.46
   sn-Glycero-3-phosphoethanolamine + H2O → Ethanolamine + Glycerol 3-phosphate + H+  (cytosol)
   Genes: glpQ [DQN58_RS00735]

142. Lysophospholipase L1 (2-acylglycerophosphoethanolamine, n-C14:0) (LPLIPAL1E140), EC 3.1.1.5
   1-Acyl-sn-glycero-3-phosphoethanolamine (n-C14:0) + H2O → sn-Glycero-3-phosphoethanolamine + H+ + tetradecanoate (n-C14:0)  (cytosol)
   Genes: DQN58_RS03455

143. Lysophospholipase L1 (2-acylglycerophosphoethanolamine, n-C14:1) (LPLIPAL1E141), EC 3.1.1.5
   1-Acyl-sn-glycero-3-phosphoethanolamine (n-C14:1) + H2O → sn-Glycero-3-phosphoethanolamine + H+ + tetradecenoate (n-C14:1)  (cytosol)
   Genes: DQN58_RS03455

144. Lysophospholipase L1 (2-acylglycerophosphoethanolamine, n-C16:0) (LPLIPAL1E160), EC 3.1.1.5
   1-Acyl-sn-glycero-3-phosphoethanolamine (n-C16:0) + H2O → sn-Glycero-3-phosphoethanolamine + H+ + Hexadecanoate (n-C16:0)  (cytosol)
   Genes: DQN58_RS03455

145. Lysophospholipase L1 (2-acylglycerophosphoethanolamine, n-C16:1) (LPLIPAL1E161), EC 3.1.1.5
   1-Acyl-sn-glycero-3-phosphoethanolamine (n-C16:1) + H2O → sn-Glycero-3-phosphoethanolamine + H+ + Hexadecenoate (n-C16:1)  (cytosol)
   Genes: DQN58_RS03455

146. Lysophospholipase L1 (2-acylglycerophosphoethanolamine, n-C18:0) (LPLIPAL1E180), EC 3.1.1.5
   1-Acyl-sn-glycero-3-phosphoethanolamine (n-C18:0) + H2O → sn-Glycero-3-phosphoethanolamine + H+ + octadecanoate (n-C18:0)  (cytosol)
   Genes: DQN58_RS03455

147. Lysophospholipase L1 (2-acylglycerophosphoethanolamine, n-C18:1) (LPLIPAL1E181), EC 3.1.1.5
   1-Acyl-sn-glycero-3-phosphoethanolamine (n-C18:1) + H2O → sn-Glycero-3-phosphoethanolamine + H+ + octadecenoate (n-C18:1)  (cytosol)
   Genes: DQN58_RS03455

148. Lysophospholipase L1 (2-acylglycerophosphoglycerol, n-C12:0) (LPLIPAL1G120), EC 3.1.1.5
   1-Acyl-sn-glycero-3-phosphoglycerol (n-C12:0) + H2O → laurate + Glycerophosphoglycerol + H+  (cytosol)
   Genes: DQN58_RS03455

149. Glycerophosphodiester phosphodiesterase (Glycerophosphoglycerol) (GPDDA4), EC 3.1.4.46
   Glycerophosphoglycerol + H2O → Glycerol 3-phosphate + Glycerol + H+  (cytosol)
   Genes: glpQ [DQN58_RS00735]

150. Lysophospholipase L1 (2-acylglycerophosphoglycerol, n-C14:0) (LPLIPAL1G140), EC 3.1.1.5
   1-Acyl-sn-glycero-3-phosphoglycerol (n-C14:0) + H2O → Glycerophosphoglycerol + H+ + tetradecanoate (n-C14:0)  (cytosol)
   Genes: DQN58_RS03455

151. Lysophospholipase L1 (2-acylglycerophosphoglycerol, n-C14:1) (LPLIPAL1G141), EC 3.1.1.5
   1-Acyl-sn-glycero-3-phosphoglycerol (n-C14:1) + H2O → Glycerophosphoglycerol + H+ + tetradecenoate (n-C14:1)  (cytosol)
   Genes: DQN58_RS03455

152. Lysophospholipase L1 (2-acylglycerophosphoglycerol, n-C16:0) (LPLIPAL1G160), EC 3.1.1.5
   1-Acyl-sn-glycero-3-phosphoglycerol (n-C16:0) + H2O → Glycerophosphoglycerol + H+ + Hexadecanoate (n-C16:0)  (cytosol)
   Genes: DQN58_RS03455

153. Lysophospholipase L1 (2-acylglycerophosphoglycerol, n-C16:1) (LPLIPAL1G161), EC 3.1.1.5
   1-Acyl-sn-glycero-3-phosphoglycerol (n-C16:1) + H2O → Glycerophosphoglycerol + H+ + Hexadecenoate (n-C16:1)  (cytosol)
   Genes: DQN58_RS03455

154. Lysophospholipase L1 (2-acylglycerophosphoglycerol, n-C18:0) (LPLIPAL1G180), EC 3.1.1.5
   1-Acyl-sn-glycero-3-phosphoglycerol (n-C18:0) + H2O → Glycerophosphoglycerol + H+ + octadecanoate (n-C18:0)  (cytosol)
   Genes: DQN58_RS03455

155. Lysophospholipase L1 (2-acylglycerophosphoglycerol, n-C18:1) (LPLIPAL1G181), EC 3.1.1.5
   1-Acyl-sn-glycero-3-phosphoglycerol (n-C18:1) + H2O → Glycerophosphoglycerol + H+ + octadecenoate (n-C18:1)  (cytosol)
   Genes: DQN58_RS03455

156. Lysophospholipase L2 (2-acylglycerophosphotidate, n-C12:0) (LPLIPAL2A120), EC 3.1.1.5
   2-dodecanoyl-sn-glycerol 3-phosphate + H2O → laurate + Glycerol 3-phosphate + 2 H+  (cytosol)
   Genes: DQN58_RS03455

157. Lysophospholipase L2 (2-acylglycerophosphotidate, n-C14:0) (LPLIPAL2A140), EC 3.1.1.5
   2-tetradecanoyl-sn-glycerol 3-phosphate + H2O → Glycerol 3-phosphate + 2 H+ + tetradecanoate (n-C14:0)  (cytosol)
   Genes: DQN58_RS03455

158. Lysophospholipase L2 (2-acylglycerophosphotidate, n-C14:1) (LPLIPAL2A141), EC 3.1.1.5
   2-tetradec-7-enoyl-sn-glycerol 3-phosphate + H2O → Glycerol 3-phosphate + 2 H+ + tetradecenoate (n-C14:1)  (cytosol)
   Genes: DQN58_RS03455

159. Lysophospholipase L2 (2-acylglycerophosphotidate, n-C16:0) (LPLIPAL2A160), EC 3.1.1.5
   2-hexadecanoyl-sn-glycerol 3-phosphate + H2O → Glycerol 3-phosphate + 2 H+ + Hexadecanoate (n-C16:0)  (cytosol)
   Genes: DQN58_RS03455

160. Lysophospholipase L2 (2-acylglycerophosphotidate, n-C16:1) (LPLIPAL2A161), EC 3.1.1.5
   2-hexadec-9-enoyl-sn-glycerol 3-phosphate + H2O → Glycerol 3-phosphate + 2 H+ + Hexadecenoate (n-C16:1)  (cytosol)
   Genes: DQN58_RS03455

161. Lysophospholipase L2 (2-acylglycerophosphotidate, n-C18:0) (LPLIPAL2A180), EC 3.1.1.5
   2-octadecanoyl-sn-glycerol 3-phosphate + H2O → Glycerol 3-phosphate + 2 H+ + octadecanoate (n-C18:0)  (cytosol)
   Genes: DQN58_RS03455

162. Lysophospholipase L2 (2-acylglycerophosphotidate, n-C18:1) (LPLIPAL2A181), EC 3.1.1.5
   2-octadec-11-enoyl-sn-glycerol 3-phosphate + H2O → Glycerol 3-phosphate + 2 H+ + octadecenoate (n-C18:1)  (cytosol)
   Genes: DQN58_RS03455

163. Lysophospholipase L2 (2-acylglycerophosphoethanolamine, n-C12:0) (LPLIPAL2E120), EC 3.1.1.5
   2-Acyl-sn-glycero-3-phosphoethanolamine (n-C12:0) + H2O → laurate + sn-Glycero-3-phosphoethanolamine + H+  (cytosol)
   Genes: DQN58_RS03455

164. Lysophospholipase L2 (2-acylglycerophosphoethanolamine, n-C14:0) (LPLIPAL2E140), EC 3.1.1.5
   2-Acyl-sn-glycero-3-phosphoethanolamine (n-C14:0) + H2O → sn-Glycero-3-phosphoethanolamine + H+ + tetradecanoate (n-C14:0)  (cytosol)
   Genes: DQN58_RS03455

165. Lysophospholipase L2 (2-acylglycerophosphoethanolamine, n-C14:1) (LPLIPAL2E141), EC 3.1.1.5
   2-Acyl-sn-glycero-3-phosphoethanolamine (n-C14:1) + H2O → sn-Glycero-3-phosphoethanolamine + H+ + tetradecenoate (n-C14:1)  (cytosol)
   Genes: DQN58_RS03455

166. Lysophospholipase L2 (2-acylglycerophosphoethanolamine, n-C16:0) (LPLIPAL2E160), EC 3.1.1.5
   2-Acyl-sn-glycero-3-phosphoethanolamine (n-C16:0) + H2O → sn-Glycero-3-phosphoethanolamine + H+ + Hexadecanoate (n-C16:0)  (cytosol)
   Genes: DQN58_RS03455

167. Lysophospholipase L2 (2-acylglycerophosphoethanolamine, n-C16:1) (LPLIPAL2E161), EC 3.1.1.5
   2-Acyl-sn-glycero-3-phosphoethanolamine (n-C16:1) + H2O → sn-Glycero-3-phosphoethanolamine + H+ + Hexadecenoate (n-C16:1)  (cytosol)
   Genes: DQN58_RS03455

168. Lysophospholipase L2 (2-acylglycerophosphoethanolamine, n-C18:0) (LPLIPAL2E180), EC 3.1.1.5
   2-Acyl-sn-glycero-3-phosphoethanolamine (n-C18:0) + H2O → sn-Glycero-3-phosphoethanolamine + H+ + octadecanoate (n-C18:0)  (cytosol)
   Genes: DQN58_RS03455

169. Lysophospholipase L2 (2-acylglycerophosphoethanolamine, n-C18:1) (LPLIPAL2E181), EC 3.1.1.5
   2-Acyl-sn-glycero-3-phosphoethanolamine (n-C18:1) + H2O → sn-Glycero-3-phosphoethanolamine + H+ + octadecenoate (n-C18:1)  (cytosol)
   Genes: DQN58_RS03455

170. Lysophospholipase L2 (2-acylglycerophosphoglycerol, n-C12:0) (LPLIPAL2G120), EC 3.1.1.5
   2-Acyl-sn-glycero-3-phosphoglycerol (n-C12:0) + H2O → laurate + Glycerophosphoglycerol + H+  (cytosol)
   Genes: DQN58_RS03455

171. Lysophospholipase L2 (2-acylglycerophosphoglycerol, n-C14:0) (LPLIPAL2G140), EC 3.1.1.5
   2-Acyl-sn-glycero-3-phosphoglycerol (n-C14:0) + H2O → Glycerophosphoglycerol + H+ + tetradecanoate (n-C14:0)  (cytosol)
   Genes: DQN58_RS03455

172. Lysophospholipase L2 (2-acylglycerophosphoglycerol, n-C14:1) (LPLIPAL2G141), EC 3.1.1.5
   2-Acyl-sn-glycero-3-phosphoglycerol (n-C14:1) + H2O → Glycerophosphoglycerol + H+ + tetradecenoate (n-C14:1)  (cytosol)
   Genes: DQN58_RS03455

173. Lysophospholipase L2 (2-acylglycerophosphoglycerol, n-C16:0) (LPLIPAL2G160), EC 3.1.1.5
   2-Acyl-sn-glycero-3-phosphoglycerol (n-C16:0) + H2O → Glycerophosphoglycerol + H+ + Hexadecanoate (n-C16:0)  (cytosol)
   Genes: DQN58_RS03455

174. Lysophospholipase L2 (2-acylglycerophosphoglycerol, n-C16:1) (LPLIPAL2G161), EC 3.1.1.5
   2-Acyl-sn-glycero-3-phosphoglycerol (n-C16:1) + H2O → Glycerophosphoglycerol + H+ + Hexadecenoate (n-C16:1)  (cytosol)
   Genes: DQN58_RS03455

175. Lysophospholipase L2 (2-acylglycerophosphoglycerol, n-C18:0) (LPLIPAL2G180), EC 3.1.1.5
   2-Acyl-sn-glycero-3-phosphoglycerol (n-C18:0) + H2O → Glycerophosphoglycerol + H+ + octadecanoate (n-C18:0)  (cytosol)
   Genes: DQN58_RS03455

176. Lysophospholipase L2 (2-acylglycerophosphoglycerol, n-C18:1) (LPLIPAL2G181), EC 3.1.1.5
   2-Acyl-sn-glycero-3-phosphoglycerol (n-C18:1) + H2O → Glycerophosphoglycerol + H+ + octadecenoate (n-C18:1)  (cytosol)
   Genes: DQN58_RS03455